Model Exported from COBRA Toolbox (emilpaulitz/PCM): MetaCyc:sucrose degradation III (sucrose invertase)
Organism: an organism or community that the file does not name
4 reactions and 2 genes.

1. alpha-D-Glucose 6-phosphate ketol-isomerase, EC 5.3.1.9
   alpha-D-Glucose 6-phosphate => D-Fructose 6-phosphate  (chloroplast)
   Genes: ATN13_4G31630

2. alpha-D-Glucose 6-phosphate ketol-isomerase (reversible), EC 5.3.1.9
   D-Fructose 6-phosphate => alpha-D-Glucose 6-phosphate  (chloroplast)
   Genes: ATN13_4G31630

3. ATP:D-fructose 6-phosphotransferase (reversible)
   Adenosine 5-diphosphate + D-Fructose 6-phosphate => Adenosine 5-triphosphate + H+, proton + beta-D-Fructose  (chloroplast)
   Genes: ATN13_1G59470

4. ATP:D-fructose 6-phosphotransferase
   Adenosine 5-triphosphate + H+, proton + beta-D-Fructose => Adenosine 5-diphosphate + D-Fructose 6-phosphate  (chloroplast)
   Genes: ATN13_1G59470

Genes: ATN13_4G31630, ATN13_1G59470